VALINE, LEUCINE, AND ISOLEUCINE METABOLISM in an organism or community that the file does not name
Subsystem of reduced_model_S3 (LewisLabUCSD/iCHO3K), a genome-scale metabolic model of an organism or community that the file does not name. It holds 31 reactions and 39 genes.

1. isoleucine transaminase, EC 2.6.1.42
   2-oxoglutarate + l-isoleucine <=> l-glutamate(1-) + (s)-3-methyl-2-oxopentanoate  (cytosol)
   Genes: Bcat1

2. leucine transaminase, EC 2.6.1.42, 2.6.1.6, 2.6.1.67
   2-oxoglutarate + l-leucine <=> l-glutamate(1-) + 4-methyl-2-oxopentanoate  (cytosol)
   Genes: Bcat1

3. valine transaminase, EC 2.6.1.42, 2.6.1.6
   2-oxoglutarate + l-valine <=> l-glutamate(1-) + 3-methyl-2-oxobutanoate  (cytosol)
   Genes: Bcat1

4. 2-oxoisovalerate dehydrogenase (acylating; 4-methyl-2-oxopentaoate), mitochondrial, EC 1.2.1, 1.2.1.25
   CoA + NAD+ + 4-methyl-2-oxopentanoate => NADH + co2 + isovaleryl-coa  (mitochondrion)
   Genes: (LOC100759869 and Bckdhb and Bckdha and Dld) or (Bckdha and Bckdhb and LOC100759869 and LOC100774281)

5. acyl-CoA dehydrogenase (isovaleryl-CoA), mitochondrial, EC 1.3.8.4, 1.3.8.7, 1.3.99.10
   FAD + isovaleryl-coa => FADH2 + 3-methylbut-2-enoyl-coa  (mitochondrion)
   Genes: Ivd

6. methylcrotonoyl-CoA carboxylase, mitochondrial, EC 6.4.1.4
   atp c10h12n5o13p3 + bicarbonate + 3-methylbut-2-enoyl-coa => H+ + adp c10h12n5o10p2 + phosphate + 3-methylglutaconyl-coa  (mitochondrion)
   Genes: Mccc1 and Mccc2

7. methylglutaconyl-CoA hydratase (reversible), mitochondrial, EC 4.2.1.18
   h2o + 3-methylglutaconyl-coa <=> hydroxymethylglutaryl coa c27h39n7o20p3s  (mitochondrion)
   Genes: Auh

8. 3-Methylbutanoyl Coenzyme A: (Acceptor) 2, 3-Oxidoreductase Valine, Leucine And Isoleucine Degradation
   ubiquinone-10 + isovaleryl-coa <=> ubiquinol-10 + 3-methylbut-2-enoyl-coa  (mitochondrion)
   Genes: Acadm or Ivd

9. 2-oxoisovalerate dehydrogenase (acylating; 3-methyl-2-oxobutanoate), mitochondrial, EC 1.2.1.25
   CoA + NAD+ + 3-methyl-2-oxobutanoate => NADH + co2 + isobutyryl-coa  (mitochondrion)
   Genes: (LOC100759869 and Bckdhb and Bckdha and Dld) or (Bckdha and Bckdhb and LOC100759869 and LOC100774281)

10. acyl-CoA dehydrogenase (isobutyryl-CoA), mitochondrial, EC 1.3.8, 1.3.99.3
   FAD + isobutyryl-coa => FADH2 + 2-methylprop-2-enoyl-coa  (mitochondrion)
   Genes: Acadsb

11. 3-hydroxyacyl-CoA dehydratase (3-hydroxyisobutyryl-CoA) (mitochondria), EC 4.2.1.17
   h2o + 2-methylprop-2-enoyl-coa <=> (s)-3-hydroxyisobutyryl-coa  (mitochondrion)
   Genes: Echs1 or (Hadha and Hadhb) or Ehhadh

12. 3-hydroxyisobutyryl-CoA hydrolase, mitochondrial, EC 3.1.2.4
   h2o + (s)-3-hydroxyisobutyryl-coa => CoA + H+ + 3-hydroxy-2-methylpropanoate  (mitochondrion)
   Genes: Hibch

13. 3-hydroxyisobutyrate dehydrogenase, mitochondrial, EC 1.1.1.31
   NAD+ + 3-hydroxy-2-methylpropanoate <=> H+ + NADH + 2-methyl-3-oxopropanoate  (mitochondrion)
   Genes: Hibadh

14. malonate-semialdehyde dehydrogenase (acetylating), mitochondrial, EC 1.2.1.18
   CoA + NAD+ + 2-methyl-3-oxopropanoate => H+ + NADH + (r)-methylmalonyl-coa(5-)  (mitochondrion)
   Genes: Aldh6a1

15. methylmalonyl-CoA epimerase/racemase, EC 5.1.99.1
   (r)-methylmalonyl-coa(5-) <=> (s)-methylmalonyl-coa(5-)  (mitochondrion)
   Genes: Mcee

16. Methylmalonyl-CoA decarboxylase, mitochondrial, EC 4.1.1.41, 4.1.1.9
   H+ + (s)-methylmalonyl-coa(5-) => co2 + propanoyl-coa  (mitochondrion)
   Genes: Mlycd

17. acetyl-CoA C-acetyltransferase, mitochondrial, EC 2.3.1.16, 2.3.1.9
   CoA + 2-methyl-3-acetoacetyl-coa <=> acetyl-coa + propanoyl-coa  (mitochondrion)
   Genes: Acat1

18. Propionyl-CoA carboxylase, mitochondrial, EC 6.4.1.3
   atp c10h12n5o13p3 + bicarbonate + propanoyl-coa => H+ + adp c10h12n5o10p2 + phosphate + (s)-methylmalonyl-coa(5-)  (mitochondrion)
   Genes: Pccb and Pcca

19. (S)-Methylmalonyl-CoA hydrolase, EC 3.1.2.17
   h2o + (s)-methylmalonyl-coa(5-) => CoA + H+ + methylmalonate  (mitochondrion)
   Genes: Acsf3 or Acsf2

20. (S)-Methylmalonate semialdehyde:NAD+ oxidoreductase, mitochondrial, EC 1.2.1.3
   h2o + NAD+ + 2-methyl-3-oxopropanoate <=> 2 H+ + NADH + methylmalonate  (mitochondrion)
   Genes: Aldh7a1 or Aldh2 or LOC100757658 or Aldh9a1 or Aldh1b1

21. methylmalonyl-CoA mutase, EC 5.4.99.2
   (r)-methylmalonyl-coa(5-) <=> succinyl-coa  (mitochondrion)
   Genes: Mmut

22. 3-oxoacid CoA-transferase, EC 2.8.3.5
   succinyl-coa + acetoacetate <=> succinate + acetoacetyl-coa  (mitochondrion)
   Genes: Oxct1 or LOC100771204 or LOC100772647 or LOC113833845

23. (S)-3-Hydroxyisobutyryl Coenzyme A Hydro-Lyase Valine, Leucine And Isoleucine Degradation
   h2o + 2-methylprop-2-enoyl-coa => 3-hydroxyisobutyryl coenzyme a  (mitochondrion)
   Genes: Hadha and Ehhadh and Echs1

24. 2-Methylpropanoyl Coenzyme A:Oxygen 2, 3-Oxidoreductase Valine, Leucine And Isoleucine Degradation
   ubiquinone-10 + isobutyryl-coa => ubiquinol-10 + 2-methylprop-2-enoyl-coa  (mitochondrion)
   Genes: Acads

25. RE3326
   dihydrolipoamide c8h17nos2 + isobutyryl-coa <=> CoA + s-(2-methylpropanoyl)-dihydrolipoamide  (mitochondrion)
   Genes: Bckdhb

26. Dihydrolipoyllysine-residue (2-methylpropanoyl)transferase, Isovaleryl-CoA forming, EC 2.3.1.168
   CoA + s-(2-methylpropanoyl)-dihydrolipoamide => dihydrolipoamide c8h17nos2 + isobutyryl-coa  (mitochondrion)
   Genes: LOC100759869

27. 2-oxoisovalerate dehydrogenase (acylating; 3-methyl-2-oxopentanoate), mitochondrial, EC 1.2.1, 1.2.1.25
   CoA + NAD+ + (s)-3-methyl-2-oxopentanoate => NADH + co2 + 2-methylbutanoyl-coa  (mitochondrion)
   Genes: (LOC100759869 and Bckdhb and Bckdha and Dld) or (Bckdha and Bckdhb and LOC100759869 and LOC100774281)

28. acyl-CoA dehydrogenase (2-methylbutanoyl-CoA), mitochondrial, EC 1.3.99.3
   FAD + 2-methylbutanoyl-coa => FADH2 + trans-2-methylbut-2-enoyl-coa  (mitochondrion)
   Genes: Acadsb

29. 2-Methylprop-2-enoyl-CoA (2-Methylbut-2-enoyl-CoA), mitochondrial, EC 4.2.1.17
   h2o + trans-2-methylbut-2-enoyl-coa <=> (s)-3-hydroxy-2-methylbutyryl-coa  (mitochondrion)
   Genes: Echs1 or (Hadha and Hadhb) or Ehhadh

30. 3-hydroxyacyl-CoA dehydrogenase (2-Methylacetoacetyl-CoA), mitochondrial, EC 1.1.1.178, 1.1.1.35
   NAD+ + (s)-3-hydroxy-2-methylbutyryl-coa <=> H+ + NADH + 2-methyl-3-acetoacetyl-coa  (mitochondrion)
   Genes: Hsd17b10 or Ehhadh or Hadh

31. (S)-2-Methylbutanoyl Coenzyme A:Acceptor 2, 3-Oxidoreductase Valine, Leucine And Isoleucine Degradation
   ubiquinone-10 + 2-methylbutanoyl-coa <=> ubiquinol-10 + trans-2-methylbut-2-enoyl-coa  (mitochondrion)
   Genes: (Acadm and Acadsb) or (Acadsb and Acads)